One subsystem of JX_bin_40_pep (JianfengLiu1/Biohydrogen_GEMs_iMeta), a genome-scale metabolic model of an organism or community that the file does not name: 7 reactions and 5 genes.
The model file names no subsystems; reactions are grouped by the subsystem or pathway that their identifiers have in BiGG, VMH, KEGG or MetaCyc, so a group may be only a fragment of its pathway.

1. ATP:GTP 3'-diphosphotransferase, EC 2.7.6.5
   ATP + GTP => AMP + Guanosine 3'-diphosphate 5'-triphosphate + H+  (cytosol)
   Genes: JX_bin_40_GM001030

2. Purine-nucleoside phosphorylase
   Phosphate + N Ribosylnicotinamide <=> Nicotinamide + Alpha-D-Ribose 1-phosphate + H+  (cytosol)

3. Superoxide dismutase
   2 Superoxide anion + 2 H+ => Hydrogen peroxide + O2  (cytosol)
   Genes: JX_bin_40_GM000975

4. Hydrogen peroxide reductase (thioredoxin), EC 1.11.1.15, 1.11.1.16
   Hydrogen peroxide + Reduced thioredoxin => 2 H2O + Oxidized thioredoxin  (cytosol)
   Genes: JX_bin_40_GM000996

5. Glycine-cleavage complex
   GcvH N6-(lipoyl)lysine + Glycine + H+ => CO2 + S-Aminomethyldihydrolipoylprotein (gcvH)  (cytosol)
   Genes: JX_bin_40_GM000096 and JX_bin_40_GM000189

6. Glycine cleavage complex
   S-Aminomethyldihydrolipoylprotein (gcvH) + 5,6,7,8-Tetrahydrofolate => Dihydrolipolprotein (gcvH) + 5,10-Methylenetetrahydrofolate + Ammonium  (cytosol)
   Genes: JX_bin_40_GM000189

7. Glycine-cleavage complex
   Dihydrolipolprotein (gcvH) + NAD+ <=> GcvH N6-(lipoyl)lysine + H+ + NADH  (cytosol)
   Genes: JX_bin_40_GM000189

Subsystem: Cofactor and Prosthetic Group Metabolism